One subsystem of AGORA2 Helicobacter pylori F16, a genome-scale metabolic model of Helicobacter pylori F16, version 2.01: 7 reactions and 7 genes.
Reactions are grouped by the subsystem they have in other AGORA2 strains.

1. ATP synthase (four protons for one ATP), periplasmatic
   ADP [cytoplasm] + 4 H+ [periplasm] + phosphate [cytoplasm] → ATP [cytoplasm] + H2O [cytoplasm] + 3 H+ [cytoplasm]

2. cytochrome-c oxidase (2 protons), EC 1.9.3.1
   2 Ferrocytochrome C + 2 H+ + 0.5 O2 → 2 Ferricytochrome c + H2O  (cytoplasm)
   Genes: HPF16_RS00825 or HPF16_RS00820 or HPF16_RS00815 or HPF16_RS00810
   MetaNetX MNXR68605

3. Cytochrome oxidase, proton pump (Menaquinol), periplasmatic
   4 H+ [cytoplasm] + Menaquinol 8 [cytoplasm] + 0.5 O2 [cytoplasm] → H2O [cytoplasm] + 4 H+ [periplasm] + Menaquinone 8 [cytoplasm]

4. Fe2 NAD oxidoreductase
   2 Fe2+ + H+ + NAD+ ⇌ 2 Fe3+ + NADH  (cytoplasm)
   Genes: HPF16_RS01300
   MetaNetX MNXR7459

5. flavin reductase (NAD), EC 1.5.1.36, 1.5.1.41
   H+ + NADH + Riboflavin → NAD+ + Reduced riboflavin  (cytoplasm)
   Genes: HPF16_RS03965
   MetaNetX MNXR82867

6. NADH dehydrogenase (ubiquinone-8 & 3.5 protons), periplasmatic
   4.5 H+ [cytoplasm] + NADH [cytoplasm] + Ubiquinone-8 [cytoplasm] → 3.5 H+ [periplasm] + NAD+ [cytoplasm] + Ubiquinol-8 [cytoplasm]

7. sn-glycerol 3-phosphate:quinone oxidoreductase
   Glycerol 3-phosphate + Chinone ⇌ Dihydroxyacetone phosphate + Hydroquinone  (cytoplasm)
   Genes: WP_000401731.1

Genes: HPF16_RS00825, HPF16_RS00820, HPF16_RS00815, HPF16_RS00810, HPF16_RS01300, HPF16_RS03965, WP_000401731.1

Subsystem: Respiration